Path2Models BMID000000141870: genome-scale metabolic model of Bacillus cellulosilyticus (strain ATCC 21833 / DSM 2522 / FERM P-1141 / JCM 9156 / N-4)
Generated automatically from KEGG and MetaCyc with the SuBliMinaL Toolbox for the Path2Models project (PMID 24180668). The file also holds 1831 placeholder transport steps without genes, one for each metabolite, which are not listed.

The model has 1826 reactions, 3602 metabolites and 1496 genes. Metabolites by compartment: intracellular 1785, extracellular 1784, biomass 33.
The model assigns no subsystems; reactions are grouped by the KEGG pathway of their KEGG reaction, so a group may be only a fragment of its pathway. Arrows are two-way because the pipeline did not curate directions.

Subsystems (reactions, genes):
- Reactions with no subsystem: 696, 541
- Purine metabolism: 96, 125
- Pyrimidine metabolism: 80, 87
- Arginine and proline metabolism: 52, 75
- Glycolysis / Gluconeogenesis: 46, 73
- Fatty acid biosynthesis: 43, 18
- Pyruvate metabolism: 40, 63
- Cysteine and methionine metabolism: 39, 61
- Glycine, serine and threonine metabolism: 35, 78
- Amino sugar and nucleotide sugar metabolism: 34, 47
- Carbon fixation pathways in prokaryotes: 30, 63
- Methane metabolism: 29, 57
- Phenylalanine, tyrosine and tryptophan biosynthesis: 29, 39
- Glyoxylate and dicarboxylate metabolism: 28, 38
- Alanine, aspartate and glutamate metabolism: 28, 50
- Folate biosynthesis: 28, 25
- Pentose phosphate pathway: 27, 44
- Valine, leucine and isoleucine degradation: 27, 33
- One carbon pool by folate: 27, 25
- Aminoacyl-tRNA biosynthesis: 27, 62
- Citrate cycle (TCA cycle): 26, 43
- Galactose metabolism: 24, 23
- Fatty acid degradation: 24, 14
- Valine, leucine and isoleucine biosynthesis: 24, 23
- Glycerophospholipid metabolism: 24, 38
- Pantothenate and CoA biosynthesis: 23, 39
- Porphyrin and chlorophyll metabolism: 23, 41
- Propanoate metabolism: 21, 23
- Nicotinate and nicotinamide metabolism: 21, 27
- Carbon fixation in photosynthetic organisms: 20, 29
- Starch and sucrose metabolism: 20, 30
- Butanoate metabolism: 19, 33
- Fatty acid elongation: 19, 6
- Terpenoid backbone biosynthesis: 18, 29
- Ubiquinone and other terpenoid-quinone biosynthesis: 18, 13
- Lysine biosynthesis: 18, 37
- Histidine metabolism: 18, 23
- Nitrogen metabolism: 17, 31
- Peptidoglycan biosynthesis: 16, 26
- Phenylalanine metabolism: 16, 16
- Pentose and glucuronate interconversions: 15, 17
- Glutathione metabolism: 14, 22
- Lysine degradation: 14, 14
- Tryptophan metabolism: 14, 21
- Vitamin B6 metabolism: 14, 13
- Selenocompound metabolism: 13, 18
- Fructose and mannose metabolism: 12, 15
- Sulfur metabolism: 12, 25
- beta-Alanine metabolism: 12, 15
- Glycerolipid metabolism: 12, 23
- Thiamine metabolism: 12, 18
- Riboflavin metabolism: 12, 15
- Cyanoamino acid metabolism: 10, 19
- Biotin metabolism: 10, 10
- Inositol phosphate metabolism: 9, 8
- Aminobenzoate degradation: 9, 7
- alpha-Linolenic acid metabolism: 9, 5
- Streptomycin biosynthesis: 8, 14
- Biosynthesis of unsaturated fatty acids: 7, 12
- Tyrosine metabolism: 7, 6
- Benzoate degradation: 6, 11
- D-Glutamine and D-glutamate metabolism: 6, 21
- Chloroalkane and chloroalkene degradation: 6, 7
- Steroid degradation: 6, 2
- Taurine and hypotaurine metabolism: 5, 12
- C5-Branched dibasic acid metabolism: 5, 8
- Phenylpropanoid biosynthesis: 5, 4
- Ascorbate and aldarate metabolism: 4, 5
- Glucosinolate biosynthesis: 4, 6
- Tropane, piperidine and pyridine alkaloid biosynthesis: 4, 1
- Xylene degradation: 4, 5
- Polyketide sugar unit biosynthesis: 4, 9
- Arachidonic acid metabolism: 4, 9
- Lipoic acid metabolism: 4, 4
- Carotenoid biosynthesis: 4, 4
- Styrene degradation: 3, 8
- D-Arginine and D-ornithine metabolism: 3, 1
- D-Alanine metabolism: 3, 9
- Butirosin and neomycin biosynthesis: 3, 7
- Sphingolipid metabolism: 3, 6
- Retinol metabolism: 3, 3
- Synthesis and degradation of ketone bodies: 2, 3
- Geraniol degradation: 2, 1
- Novobiocin biosynthesis: 2, 3
- Isoquinoline alkaloid biosynthesis: 2, 1
- Dioxin degradation: 2, 5
- Lipopolysaccharide biosynthesis: 2, 1
- Naphthalene degradation: 2, 3
- Sesquiterpenoid and triterpenoid biosynthesis: 2, 2
- Primary bile acid biosynthesis: 2, 2
- Atrazine degradation: 2, 2
- Caprolactam degradation: 1, 3
- Benzoxazinoid biosynthesis: 1, 4
- Biosynthesis of vancomycin group antibiotics: 1, 3
- Tetracycline biosynthesis: 1, 4
- Aflatoxin biosynthesis: 1, 4
- Nitrotoluene degradation: 1, 3
- Zeatin biosynthesis: 1, 1
- Glycosaminoglycan degradation: 1, 1
- Phosphonate and phosphinate metabolism: 1, 1
- Biosynthesis of ansamycins: 1, 1
- Limonene and pinene degradation: 1, 1
- Ethylbenzene degradation: 1, 1
- Chlorocyclohexane and chlorobenzene degradation: 1, 3
- Biosynthesis of type II polyketide products: 1, 2
- Toluene degradation: 1, 1
- Linoleic acid metabolism: 1, 2

Biomass reaction BIOMASS_REACTION: glycine + L-tyrosine zwitterion + L-aspartate(1-) + L-lysinium(1+) + L-threonine zwitterion + L-isoleucine zwitterion + L-leucine zwitterion + L-valine zwitterion + L-argininium(1+) + L-asparagine zwitterion + glutamate(1-) + L-glutamine zwitterion + L-proline + L-histidine zwitterion + L-alanine zwitterion + L-serine + L-cysteine zwitterion + L-methionine zwitterion + L-phenylalanine + L-tryptophan zwitterion + AMP + GMP(3-) + CMP + UMP(2-) + dAMP + dGMP(2-) + dCMP(2-) + dTMP + glycogen + ATP => ADP + phosphate + biomass